One subsystem of p_salmonis62 (TeresaCoimbra/Biologia_Sistemas), a genome-scale metabolic model of an organism or community that the file does not name: 8 reactions and 5 genes.

1. 2'-Deoxycytidine 5'-monophosphate phosphohydrolase, EC 3.1.3.-, 3.1.3.5
   dCMP + H2O → Deoxycytidine + Phosphate + H+  (cytoplasm)
   Genes: 0000000.0.peg.199

2. Deoxycytidine aminohydrolase, EC 3.5.4.14, 3.5.4.5
   Deoxycytidine + H2O + H+ → Deoxyuridine + NH3  (cytoplasm)
   Genes: 0000000.0.peg.1419

3. ATP:nucleoside-diphosphate phosphatransferase, EC 2.7.4.6
   dCDP + ATP → dCTP + ADP  (cytoplasm)
   Genes: 0000000.0.peg.295

4. Cytidine-5'-monophosphate phosphohydrolase, EC 3.1.3.5, 3.1.3.91
   CMP + H2O → Cytidine + Phosphate + H+  (cytoplasm)
   Genes: 0000000.0.peg.199

5. UTP:ammonia ligase(ADP-forming), EC 6.3.4.2
   H2O + UTP + L-Glutamine + ATP → 2 H+ + CTP + L-Glutamate + ADP + Phosphate  (cytoplasm)
   Genes: 0000000.0.peg.1035

6. ATP:CMP phosphotransferase, EC 2.7.4.14, 2.7.4.25
   CMP + ATP → CDP + ADP  (cytoplasm)
   Genes: 0000000.0.peg.570

7. ATP:nucleoside-diphosphate phosphatransferase, EC 2.7.4.6
   CDP + ATP → ADP + CTP  (cytoplasm)
   Genes: 0000000.0.peg.295

8. UTP:ammonia ligase(ADP-forming), EC 6.3.4.2
   NH3 + ATP + UTP → 2 H+ + CTP + ADP + Phosphate  (cytoplasm)
   Genes: 0000000.0.peg.1035

Subsystem: biosintesis pirimidina C